One subsystem of UTI89 (PaulineGHG/aucomana), a genome-scale metabolic model of an organism or community that the file does not name: 3 reactions and 1 gene.

- a [hydroxymethylbilane synthase] ES2 intermediate + porphobilinogen -> a [hydroxymethylbilane synthase] ES3 intermediate + ammonium in the cytosol. porphobilinogen deaminase, encoded by UTI89_C4364.
- porphobilinogen + a [hydroxymethylbilane synthase] ES3 intermediate -> ammonium + a [hydroxymethylbilane synthase] ES4 intermediate in the cytosol. porphobilinogen deaminase, encoded by UTI89_C4364.
- H2O + a [hydroxymethylbilane synthase] ES4 intermediate -> preuroporphyrinogen + a holo-[hydroxymethylbilane synthase] in the cytosol. porphobilinogen deaminase, encoded by UTI89_C4364.

Subsystem: dipyrromethane cofactor biosynthesis